Steroid biosynthesis in Saccharomyces cerevisiae S288C
Subsystem of Model Exported from COBRA Toolbox (hongzhonglu/yeast_GEM_multi_omics_analysis), a genome-scale metabolic model of Saccharomyces cerevisiae S288C. It holds 19 reactions and 15 genes.

reaction | equation | compartment | EC | gene rule | PMID
acyl-CoA:sterol acyltransferase (oleoyl-CoA:ergosterol), ER membrane | oleoyl-CoA + ergosterol => coenzyme A + ergosteryl oleate | cytoplasm | - | ARE1 or ARE2 | -
C-s24 sterol reductase | ergosta-5,7,22,24(28)-tetraen-3beta-ol + H+ + NADPH => ergosterol + NADP(+) | cytoplasm | - | ERG4 | -
lanosterol synthase | (S)-2,3-epoxysqualene => lanosterol | cytoplasm | - | ERG7 | -
cytochrome P450 lanosterol 14-alpha-demethylase (NADP) | 2 H+ + lanosterol + 3 NADPH + 3 oxygen => 4,4-dimethyl-5alpha-cholesta-8,14,24-trien-3beta-ol + formate + 4 H2O + 3 NADP(+) | cytoplasm | - | ERG11 and NCP1 | -
C-14 sterol reductase | 4,4-dimethyl-5alpha-cholesta-8,14,24-trien-3beta-ol + H+ + NADPH => 14-demethyllanosterol + NADP(+) | cytoplasm | - | ERG24 | -
C-4 sterol methyl oxidase (4,4-dimethylzymosterol) | 14-demethyllanosterol + 5 H+ + 3 oxygen + 6 Ferrocytochrome b5 => 4beta-methylzymosterol-4alpha-carboxylic acid + 4 H2O + 6 Ferricytochrome b5 | cytoplasm | - | ERG25 | -
C-3 sterol dehydrogenase (4-methylzymosterol) | 4beta-methylzymosterol-4alpha-carboxylic acid + NAD => 3-dehydro-4-methylzymosterol + carbon dioxide + NADH | cytoplasm | - | ERG26 | -
C-3 sterol keto reductase (4-methylzymosterol) | 3-dehydro-4-methylzymosterol + H+ + NADPH => 4alpha-methylzymosterol + NADP(+) | cytoplasm | - | ERG27 | -
C-4 methyl sterol oxidase | 4alpha-methylzymosterol + H+ + NADPH + oxygen => H2O + NADP(+) + zymosterol intermediate 1a | cytoplasm | - | ERG25 | -
C-3 sterol dehydrogenase | NADP(+) + zymosterol intermediate 1c => carbon dioxide + NADPH + zymosterol intermediate 2 | cytoplasm | - | ERG26 | -
C-3 sterol keto reductase (zymosterol) | H+ + NADPH + zymosterol intermediate 2 => NADP(+) + zymosterol | cytoplasm | - | ERG27 | -
S-adenosyl-methionine delta-24-sterol-c-methyltransferase | S-adenosyl-L-methionine + zymosterol => fecosterol + H+ + S-adenosyl-L-homocysteine | cytoplasm | - | ERG6 | -
C-8 sterol isomerase | fecosterol => episterol | cytoplasm | - | ERG2 | -
C-5 sterol desaturase | episterol + H+ + NADPH + oxygen => ergosta-5,7,24(28)-trien-3beta-ol + 2 H2O + NADP(+) | cytoplasm | - | ERG3 | -
cholestenol delta-isomerase, lumped reaction | oxygen + S-adenosyl-L-methionine + zymosterol => ergosta-5,7,22,24(28)-tetraen-3beta-ol + H+ + 2 H2O + S-adenosyl-L-homocysteine | cytoplasm | - | - | -
C-4 methyl sterol oxidase | H+ + NADPH + oxygen + zymosterol intermediate 1a => 2 H2O + NADP(+) + zymosterol intermediate 1b | cytoplasm | - | ERG25 | -
C-4 methyl sterol oxidase | NADPH + oxygen + zymosterol intermediate 1b => H2O + NADP(+) + zymosterol intermediate 1c | cytoplasm | - | ERG25 | -
squalene epoxidase (NADP) | H+ + NADPH + oxygen + squalene => (S)-2,3-epoxysqualene + H2O + NADP(+) | cytoplasm | - | ERG1 | -
squalene synthase | 2 farnesyl diphosphate + H+ + NADPH => 2 diphosphate + NADP(+) + squalene | cytoplasm | - | ERG9 | -